One subsystem of Achromobacter xylosoxidans PCF1_G1418 (cristalzucsd/Achromobacter_xylosoxidans), a genome-scale metabolic model of Achromobacter xylosoxidans: 9 reactions and 9 genes.
The model file names no subsystems; reactions are grouped by the subsystem or pathway that their identifiers have in BiGG, VMH, KEGG or MetaCyc, so a group may be only a fragment of its pathway.

1. Alanine racemase, EC 5.1.1.1
   L-Alanine ⇌ D-Alanine  (cytoplasm)
   Genes: fig|222.450.peg.976 or fig|222.450.peg.3687

2. D-Amino acid dehydrogenase, EC 1.4.99.1
   H2O + D-Alanine + FAD → FADH2 + Ammonium + Pyruvate  (cytoplasm)
   Genes: fig|222.450.peg.4360

3. L-alanine transaminase, EC 2.6.1.2
   2-Oxoglutarate + L-Alanine ⇌ L-Glutamate + Pyruvate  (cytoplasm)
   Genes: fig|222.450.peg.66

4. Aspartate transaminase, EC 2.6.1.1
   2-Oxoglutarate + L-Aspartate ⇌ L-Glutamate + Oxaloacetate  (cytoplasm)
   Genes: fig|222.450.peg.3831 or fig|222.450.peg.3831

5. L-asparaginase, EC 3.5.1.38, 3.5.5.4, 3.5.1.1
   H2O + L-Asparagine → Ammonium + L-Aspartate  (periplasm)
   Genes: fig|222.450.peg.657 or fig|222.450.peg.1752

6. L-aspartase, EC 4.3.1.1
   L-Aspartate → Ammonium + Fumarate  (cytoplasm)
   Genes: fig|222.450.peg.765

7. L-asparaginase, EC 3.5.1.38, 3.5.5.4, 3.5.1.1
   H2O + L-Asparagine → L-Aspartate + Ammonium  (cytoplasm)
   Genes: fig|222.450.peg.657 or fig|222.450.peg.1752

8. Asparagine synthetase, EC 6.3.1.1, 6.3.5.4
   L-Aspartate + Ammonium + ATP → H+ + Diphosphate + AMP + L-Asparagine  (cytoplasm)
   Genes: fig|222.450.peg.2418

9. Asparagine synthase (glutamine-hydrolysing), EC 6.3.5.4
   L-Aspartate + ATP + L-Glutamine + H2O → H+ + Diphosphate + L-Glutamate + AMP + L-Asparagine  (cytoplasm)
   Genes: fig|222.450.peg.2418

Subsystem: Alanine and Aspartate Metabolism